One subsystem of AGORA2 Escherichia coli O104 H4 str 2009EL 2050, a genome-scale metabolic model of Escherichia coli O104 H4 str 2009EL 2050, version 2.01: 9 reactions and 20 genes.

1. N-acetylglutamate synthase, EC 2.3.1.1
   Acetyl-CoA + L-glutamate → N-acetyl-L-glutamate(2-) + Coenzyme A + proton  (cytosol)
   Genes: 1134782.3.1138_1.peg
   MetaNetX MNXR30582

2. Acetylornithine deacetylase, reversible, EC 3.5.1.14, 3.5.1.16
   N(2)-acetyl-L-ornithine + Water ⇌ Acetate + Ornithine  (cytosol)
   Genes: 1134782.3.1316_14.peg or 1134782.3.2333_10.peg or 1134782.3.2852_14.peg or 1134782.3.484_8.peg
   MetaNetX MNXR30607

3. Glycine Amidinotransferase, Cytosolic, EC 2.1.4.1
   L-arginine + Glycine ⇌ guanidinoacetic acid + Ornithine  (cytosol)
   Genes: O3M_RS22285 or WP_000130189.1 or O3M_RS17890 or O3M_RS25120 or O3M_RS07405
   MetaNetX MNXR100312

4. ornithine carbamoyltransferase, EC 2.1.3.3
   Carbamoyl phosphate + Ornithine ⇌ L-citrulline + proton + hydrogenphosphate  (cytosol)
   Genes: 1134782.3.4647_21.peg
   MetaNetX MNXR51003

5. Ornithine Decarboxylase, EC 4.1.1.17
   proton + Ornithine → Carbon dioxide + Putrescine  (cytosol)
   Genes: (O3M_RS18930 or WP_000839766.1 or WP_001297242.1 or O3M_RS04795) or (WP_001120711.1 or O3M_RS05520)
   Rhea 22967; KEGG R00670; MetaNetX MNXR102209

6. Spermidine Synthase, EC 2.5.1.16
   S-Adenosylmethioninamine + Putrescine → 5-Methylthioadenosine + proton + Spermidine  (cytosol)
   Genes: O3M_RS21720
   KEGG R01920; MetaNetX MNXR95860

7. N-acetyl-g-glutamyl-phosphate reductase, EC 1.2.1.38
   2-acetamido-5-oxopentanoate + Nicotinamide adenine dinucleotide phosphate + hydrogenphosphate ⇌ N-acetyl-L-gamma-glutamyl phosphate(3-) + proton + Nicotinamide adenine dinucleotide phosphate - reduced  (cytosol)
   Genes: 1134782.3.5009.peg
   MetaNetX MNXR571

8. L-Glutamate 5-Semialdehyde Dehydratase (Spontaneous)
   L-Glutamate 5-semialdehyde → 1-Pyrroline-5-carboxylate + Water + proton  (cytosol)
   Rhea 28237; KEGG R03314; MetaNetX MNXR99897

9. L-Glutamine:Pyruvate Aminotransferase, EC 2.6.1.15
   L-glutamine + Pyruvate → 2-oxoglutaramate + L-alanine  (cytosol)
   Genes: WP_000069260.1
   KEGG R00576; MetaNetX MNXR105309

Subsystem: Urea cycle